Beta oxidation of odd-chain fatty acids (mitochondrial) in an organism or community that the file does not name
Subsystem of modelColonErrors (franciscozorrilla/Chalmers-iGEM2018), a genome-scale metabolic model of an organism or community that the file does not name. It holds 37 reactions.

- FAD + heneicosanoyl-CoA → (2E)-heneicosenoyl-CoA + FADH2 in the mitochondria. Medium-Chain Acyl Coenzyme A Dehydrogenase (EC 1.3.8.7, 1.3.8.8, 1.3.8.9), no gene assigned.
- (2E)-heneicosenoyl-CoA + H2O → 3-hydroxyheneicosanoyl-CoA in the mitochondria. Enoyl Coenzyme A Hydratase (EC 4.2.1.17), no gene assigned.
- 3-hydroxyheneicosanoyl-CoA + NAD+ → 3-oxoheneicosanoyl-CoA + H+ + NADH in the mitochondria. 3-Hydroxyacyl Coenzyme A Dehydrogenase (EC 1.1.1.35, 1.1.1.211), no gene assigned.
- 3-oxoheneicosanoyl-CoA + CoA → acetyl-CoA + nonadecanoyl-CoA in the mitochondria. Acetyl Coenzyme A C-Acyltransferase (EC 2.3.1.16, 1.1.1.211), no gene assigned.
- FAD + nonadecanoyl-CoA → (2E)-nonadecenoyl-CoA + FADH2 in the mitochondria. Medium-Chain Acyl Coenzyme A Dehydrogenase (EC 1.3.8.7, 1.3.8.8, 1.3.8.9), no gene assigned.
- (2E)-nonadecenoyl-CoA + H2O → 3-hydroxynonadecanoyl-CoA in the mitochondria. Enoyl Coenzyme A Hydratase (EC 4.2.1.17), no gene assigned.
- 3-hydroxynonadecanoyl-CoA + NAD+ → 3-oxononadecanoyl-CoA + H+ + NADH in the mitochondria. 3-Hydroxyacyl Coenzyme A Dehydrogenase (EC 1.1.1.35, 1.1.1.211), no gene assigned.
- 3-oxononadecanoyl-CoA + CoA → acetyl-CoA + heptadecanoyl-CoA in the mitochondria. Acetyl Coenzyme A C-Acyltransferase (EC 2.3.1.16, 1.1.1.211), no gene assigned.
- FAD + heptadecanoyl-CoA → (2E)-heptadecenoyl-CoA + FADH2 in the mitochondria. Medium-Chain Acyl Coenzyme A Dehydrogenase (EC 1.3.8.7, 1.3.8.8, 1.3.8.9), no gene assigned.
- (2E)-heptadecenoyl-CoA + H2O → 3-hydroxyheptadecanoyl-CoA in the mitochondria. Enoyl Coenzyme A Hydratase (EC 4.2.1.17), no gene assigned.
- 3-hydroxyheptadecanoyl-CoA + NAD+ → 3-oxoheptadecanoyl-CoA + H+ + NADH in the mitochondria. 3-Hydroxyacyl Coenzyme A Dehydrogenase (EC 1.1.1.35, 1.1.1.211), no gene assigned.
- 3-oxoheptadecanoyl-CoA + CoA → acetyl-CoA + pentadecanoyl-CoA in the mitochondria. Acetyl Coenzyme A C-Acyltransferase (EC 2.3.1.16, 1.1.1.211), no gene assigned.
- FAD + pentadecanoyl-CoA → (2E)-pentadecenoyl-CoA + FADH2 in the mitochondria. Medium-Chain Acyl Coenzyme A Dehydrogenase (EC 1.3.8.7, 1.3.8.8, 1.3.8.9), no gene assigned.
- (2E)-pentadecenoyl-CoA + H2O → 3-hydroxypentadecanoyl-CoA in the mitochondria. Enoyl Coenzyme A Hydratase (EC 4.2.1.17), no gene assigned.
- 3-hydroxypentadecanoyl-CoA + NAD+ → 3-oxopentadecanoyl-CoA + H+ + NADH in the mitochondria. 3-Hydroxyacyl Coenzyme A Dehydrogenase (EC 1.1.1.35, 1.1.1.211), no gene assigned.
- 3-oxopentadecanoyl-CoA + CoA → acetyl-CoA + tridecanoyl-CoA in the mitochondria. Acetyl Coenzyme A C-Acyltransferase (EC 2.3.1.16, 1.1.1.211), no gene assigned.
- FAD + tridecanoyl-CoA → (2E)-tridecenoyl-CoA + FADH2 in the mitochondria. Medium-Chain Acyl Coenzyme A Dehydrogenase (EC 1.3.8.7, 1.3.8.8, 1.3.8.9), no gene assigned.
- (2E)-tridecenoyl-CoA + H2O → 3-hydroxytridecanoyl-CoA in the mitochondria. Enoyl Coenzyme A Hydratase (EC 4.2.1.17), no gene assigned.
- 3-hydroxytridecanoyl-CoA + NAD+ → 3-oxotridecanoyl-CoA + H+ + NADH in the mitochondria. 3-Hydroxyacyl Coenzyme A Dehydrogenase (EC 1.1.1.35, 1.1.1.211), no gene assigned.
- 3-oxotridecanoyl-CoA + CoA → acetyl-CoA + undecanoyl-CoA in the mitochondria. Acetyl Coenzyme A C-Acyltransferase (EC 2.3.1.16, 1.1.1.211), no gene assigned.
- FAD + undecanoyl-CoA → (2E)-undecenoyl-CoA + FADH2 in the mitochondria. Medium-Chain Acyl Coenzyme A Dehydrogenase (EC 1.3.8.7), no gene assigned.
- (2E)-undecenoyl-CoA + H2O → 3-hydroxyundecanoyl-CoA in the mitochondria. Enoyl Coenzyme A Hydratase (EC 4.2.1.17), no gene assigned.
- 3-hydroxyundecanoyl-CoA + NAD+ → 3-oxoundecanoyl-CoA + H+ + NADH in the mitochondria. 3-Hydroxyacyl Coenzyme A Dehydrogenase (EC 1.1.1.35, 1.1.1.211), no gene assigned.
- 3-oxoundecanoyl-CoA + CoA → acetyl-CoA + nonanoyl-CoA in the mitochondria. Acetyl Coenzyme A C-Acyltransferase (EC 2.3.1.16, 1.1.1.211), no gene assigned.
- FAD + nonanoyl-CoA → (2E)-nonenoyl-CoA + FADH2 in the mitochondria. Medium-Chain Acyl Coenzyme A Dehydrogenase (EC 1.3.8.7), no gene assigned.
- (2E)-nonenoyl-CoA + H2O → 3-hydroxynonanoyl-CoA in the mitochondria. Enoyl Coenzyme A Hydratase (EC 4.2.1.17), no gene assigned.
- 3-hydroxynonanoyl-CoA + NAD+ → 3-oxononanoyl-CoA + H+ + NADH in the mitochondria. 3-Hydroxyacyl Coenzyme A Dehydrogenase (EC 1.1.1.35, 1.1.1.211), no gene assigned.
- 3-oxononanoyl-CoA + CoA → acetyl-CoA + heptanoyl-CoA in the mitochondria. Acetyl Coenzyme A C-Acyltransferase (EC 2.3.1.16, 1.1.1.211), no gene assigned.
- FAD + heptanoyl-CoA → (2E)-heptenoyl-CoA + FADH2 in the mitochondria. Medium-Chain Acyl Coenzyme A Dehydrogenase (EC 1.3.8.7), no gene assigned.
- (2E)-heptenoyl-CoA + H2O → 3-hydroxyheptanoyl-CoA in the mitochondria. Enoyl Coenzyme A Hydratase (EC 4.2.1.17), no gene assigned.
- 3-hydroxyheptanoyl-CoA + NAD+ → 3-oxoheptanoyl-CoA + H+ + NADH in the mitochondria. 3-Hydroxyacyl Coenzyme A Dehydrogenase (EC 1.1.1.35, 1.1.1.211), no gene assigned.
- 3-oxoheptanoyl-CoA + CoA → acetyl-CoA + pentanoyl-CoA in the mitochondria. Acetyl Coenzyme A C-Acyltransferase (EC 2.3.1.16, 1.1.1.211), no gene assigned.
- FAD + pentanoyl-CoA → (2E)-pentenoyl-CoA + FADH2 in the mitochondria. 2-Methyl-Branched-Chain-Enoyl Coenzyme A Reductase (EC 1.3.8.5), no gene assigned.
- (2E)-pentenoyl-CoA + H2O → 3-hydroxypentanoyl-CoA in the mitochondria. Enoyl Coenzyme A Hydratase (EC 4.2.1.17), no gene assigned.
- 3-hydroxypentanoyl-CoA + NAD+ → 3-oxopentanoyl-CoA + H+ + NADH in the mitochondria. 3-Hydroxyacyl Coenzyme A Dehydrogenase (EC 1.1.1.35, 1.1.1.211), no gene assigned.
- 3-oxopentanoyl-CoA + CoA → acetyl-CoA + propanoyl-CoA in the mitochondria. Acetyl Coenzyme A C-Acyltransferase (EC 2.3.1.16, 1.1.1.211), no gene assigned.
- (10Z)-heptadecenoyl-CoA + 7 CoA + 6 FAD + 7 H2O + 7 NAD+ → 7 acetyl-CoA + 6 FADH2 + 7 H+ + 7 NADH + propanoyl-CoA in the mitochondria. HMR 3396, no gene assigned.